AGORA2 Escherichia coli EC1862: Glutathione metabolism
Organism: Escherichia coli EC1862
12 reactions and 24 genes.

1. Alanyl Aminopeptidase (Cys-Gly) (AMPTASECG), EC 3.4.11.1, 3.4.11.2, 3.4.11.23, 3.4.13.-, 3.4.13.18
   L-cysteinylglycine + H2O → L-cysteine + Glycine  (cytosol)
   Genes: (BE33_RS24260 or WP_001018194.1) or BE33_RS01010 or BE33_RS10350 or BE33_RS20225 or BE33_RS23785 or (BE33_RS28980 or BE33_RS28975) or (WP_000133587.1 or BE33_RS09695) or (BE33_RS00770 or BE33_RS28980 or BE33_RS28975)
   Rhea 28786; KEGG R00899; MetaNetX MNXR95828

2. Gamma-Glutamylcysteine Synthetase (GLUCYS), EC 6.3.2.2
   ATP + L-cysteine + L-glutamate → ADP + gamma-L-Glutamyl-L-cysteine + H+ + phosphate  (cytosol)
   Genes: BE33_RS09055 or WP_000611787.1
   Rhea 13288; KEGG R00894; MetaNetX MNXR100074

3. Glutathione Synthetase (GTHS), EC 6.3.2.3
   ATP + gamma-L-Glutamyl-L-cysteine + Glycine → ADP + Reduced glutathione + H+ + phosphate  (cytosol)
   Genes: BE33_RS07735 or WP_000593272.1
   Rhea 13560; KEGG R00497; MetaNetX MNXR100450

4. Glutathione: 15-HPETE oxidoreductase (GOR)
   15(S)-HPETE(1-) + 2 Reduced glutathione ⇌ Oxidized glutathione + H2O + (15S)-15-Hydroxy-5,8,11-cis-13-trans-eicosatetraenoate  (cytosol)
   Genes: WP_001154193.1 or BE33_RS14860

5. glutathione disulfide reductase (GTHRD), EC 1.8.1.7
   2 Reduced glutathione + NADP+ ⇌ Oxidized glutathione + H+ + NADPH  (cytosol)
   Genes: BE33_RS05055
   MetaNetX MNXR2826

6. Glutathione Peroxidase (GTHP), EC 1.11.1.9
   2 Reduced glutathione + Hydrogen peroxide → Oxidized glutathione + 2 H2O  (cytosol)
   Genes: (BE33_RS14860 or WP_001154193.1) or (BE33_RS14860 or WP_001154193.1)
   MetaNetX MNXR2828

7. Glutathione:poly(4-glutamyl-cysteinyl)glycine 4-glutamylcysteinyltransferase (PGCGGCT)
   (gamma-Glutamylcysteine)n-glycine + Reduced glutathione ⇌ [Glu(-Cys)]n+1-Gly + Glycine  (cytosol)
   Genes: WP_000595063.1

8. 5-Oxoproline Amidohydrolase (ATP-Hydrolysing) (Ir) (OPAHir), EC 3.5.2.9
   5-oxoprolinate + ATP + 2 H2O → ADP + L-glutamate + H+ + phosphate  (cytosol)
   Genes: WP_000105566.1 or BE33_RS07780
   MetaNetX MNXR33124

9. (5-Glutamyl)-peptide:amino-acid 5-glutamyltransferase (5GLUP5T1), EC 2.3.2.2
   L-3-Cyanoalanine + L-glutamate + H+ ⇌ gamma-Glutamyl-beta-cyanoalanine + H2O  (cytosol)
   Genes: BE33_RS05450
   MetaNetX MNXR74185

10. (5-Glutamyl)-peptide:amino-acid 5-glutamyltransferase (5GLUP5T2), EC 2.3.2.2
   L-3-Cyanoalanine + L-glutamate + 2 H+ → gamma-Glutamyl-3-aminopropiononitrile + CO2 + H2O  (cytosol)
   Genes: BE33_RS05450
   MetaNetX MNXR79647

11. Gamma-glutamyltransferase (GGTA), EC 2.3.2.2
   L-cysteinylglycine + L-glutamate → Reduced glutathione + H2O  (cytosol)
   Genes: BE33_RS05450
   MetaNetX MNXR31648

12. trypanothione:hydroperoxide oxidoreductase (TPTHOR)
   N1,N8-Bis(glutathionyl)spermidine + Hydroperoxide ⇌ H2O + ROH + Trypanothione disulfide  (cytosol)
   Genes: WP_001068682.1 or WP_000152320.1

Genes: BE33_RS05450, BE33_RS24260, WP_001018194.1, BE33_RS01010, BE33_RS10350, BE33_RS20225, BE33_RS23785, BE33_RS28980, BE33_RS28975, WP_000133587.1, BE33_RS09695, BE33_RS00770, BE33_RS09055, WP_000611787.1, WP_001154193.1, BE33_RS14860, BE33_RS05055, BE33_RS07735, WP_000593272.1, WP_000105566.1, BE33_RS07780, WP_000595063.1, WP_001068682.1, WP_000152320.1